Reactions with no subsystem in Cupriavidus basilensis (part 1 of 2)
Subsystem of KBase model GCF_000832305.1, a genome-scale metabolic model of Cupriavidus basilensis. It holds 230 reactions and 339 genes.

1. palmitoyl-lipoteichoic acid synthesis (n=24), linked, glucose substituted (rxn10298_c0), EC 2.4.1.52
   24 UDP-glucose + Palmitoyllipoteichoic acid (n=24), linked, unsubstituted <=> 24 UDP + Palmitoyllipoteichoic acid (n=24), linked, glucose substituted  (cytosol)
   Genes: RR42_RS15715

2. FACOAL160(ISO) (rxn05250_c0), EC 6.2.1.3
   ATP + CoA + fa6 => PPi + AMP + fa6coa  (cytosol)
   Genes: RR42_RS26915 and RR42_RS16170 and RR42_RS18160 and RR42_RS29460 and RR42_RS36505 and RR42_RS25195 and RR42_RS36635 and RR42_RS10235 and RR42_RS23290 and RR42_RS16820 and RR42_RS29385 and RR42_RS36095 and RR42_RS29430 and RR42_RS29035 and RR42_RS36385 and RR42_RS18150 and RR42_RS24690 and RR42_RS15280 and RR42_RS18540 and RR42_RS29475 and RR42_RS12470 and RR42_RS32865 and RR42_RS29485 and RR42_RS01625 and RR42_RS09890 and RR42_RS36410 and RR42_RS24960 and RR42_RS09430 and RR42_RS15345 and RR42_RS23705 and RR42_RS23160 and RR42_RS09320 and RR42_RS24340 and RR42_RS27240 and RR42_RS28980 and RR42_RS31975 and RR42_RS25515 and RR42_RS29155

3. isohexadecanoyl-1-acylglycerol-3-phosphate O-acyltransferase (rxn10219_c0), EC 2.3.1.51
   fa6coa + 1-isohexadecanoyl-sn-glycerol 3-phosphate => CoA + H+ + 1,2-diisohexadecanoyl-sn-glycerol 3-phosphate  (cytosol)
   Genes: RR42_RS31015 and RR42_RS15850

4. isohexadecanoyl-phosphatidate cytidylyltransferase (rxn10225_c0), EC 2.7.7.41
   CTP + 1,2-diisohexadecanoyl-sn-glycerol 3-phosphate <=> PPi + H+ + CDP-1,2-diisohexadecanoylglycerol  (cytosol)
   Genes: RR42_RS31010 and RR42_RS11850

5. isohexadecanoyl-CDPdiacylglycerol-serine O-phosphatidyltransferase (rxn10231_c0), EC 2.7.8.8
   L-Serine + CDP-1,2-diisohexadecanoylglycerol => CMP + 2 H+ + Diisohexadecanoylphosphatidylserine  (cytosol)
   Genes: RR42_RS27770 and RR42_RS05455

6. isohexadecanoyl-phosphatidylserine decarboxylase (rxn10237_c0), EC 4.1.1.65
   2 H+ + Diisohexadecanoylphosphatidylserine <=> CO2 + Diisohexadecanoylphosphatidylethanolamine  (cytosol)
   Genes: RR42_RS05450

7. isohexadecanoyl-CDPdiacylglycerol:sn-glycerol-3-phosphate 3-phosphatidyltransferase (rxn10264_c0), EC 2.7.8.5
   Glycerol-3-phosphate + CDP-1,2-diisohexadecanoylglycerol <=> CMP + Diisohexadecanoylphosphatidylglycerophosphate  (cytosol)
   Genes: RR42_RS31035 and RR42_RS13995 and RR42_RS22425

8. isohexadecanoyl-Phosphatidylglycerophosphate phosphohydrolase (rxn10270_c0), EC 3.1.3.27
   H2O + Diisohexadecanoylphosphatidylglycerophosphate => Phosphate + H+ + Diisohexadecanoylphosphatidylglycerol  (cytosol)
   Genes: RR42_RS17620

9. isohexadecanoyl-cardiolipin synthase (rxn10342_c0)
   2 Diisohexadecanoylphosphatidylglycerol <=> Glycerol + Isohexadecanoylcardiolipin (B. subtilis)  (cytosol)
   Genes: RR42_RS29180 and RR42_RS02495 and RR42_RS28870

10. stearoyl-cardiolipin synthase (rxn10336_c0)
   2 Phosphatidylglycerol dioctadecanoyl <=> Glycerol + Stearoylcardiolipin (B. subtilis)  (cytosol)
   Genes: RR42_RS29180 and RR42_RS02495 and RR42_RS28870

11. isoheptadecanoyl-cardiolipin synthase (rxn10337_c0)
   2 Diisoheptadecanoylphosphatidylglycerol <=> Glycerol + Isoheptadecanoylcardiolipin (B. subtilis)  (cytosol)
   Genes: RR42_RS28870 and RR42_RS02495 and RR42_RS29180

12. anteisoheptadecanoyl-cardiolipin synthase (rxn10338_c0)
   2 Dianteisoheptadecanoylphosphatidylglycerol <=> Glycerol + Anteisoheptadecanoylcardiolipin (B. subtilis)  (cytosol)
   Genes: RR42_RS28870 and RR42_RS02495 and RR42_RS29180

13. myristoyl-cardiolipin synthase (rxn10335_c0)
   2 Phosphatidylglycerol ditetradecanoyl <=> Glycerol + Myristoylcardiolipin (B. subtilis)  (cytosol)
   Genes: RR42_RS29180 and RR42_RS02495 and RR42_RS28870

14. isopentadecanoyl-cardiolipin synthase (rxn10340_c0)
   2 Diisopentadecanoylphosphatidylglycerol <=> Glycerol + Isopentadecanoylcardiolipin (B. subtilis)  (cytosol)
   Genes: RR42_RS29180 and RR42_RS02495 and RR42_RS28870

15. palmitoyl-cardiolipin synthase (rxn10334_c0)
   2 Phosphatidylglycerol dihexadecanoyl <=> Glycerol + Palmitoylcardiolipin (B. subtilis)  (cytosol)
   Genes: RR42_RS29180 and RR42_RS02495 and RR42_RS28870

16. isotetradecanoyl-cardiolipin synthase (rxn10339_c0)
   2 Diisotetradecanoylphosphatidylglycerol <=> Glycerol + Isotetradecanoylcardiolipin (B. subtilis)  (cytosol)
   Genes: RR42_RS29180 and RR42_RS02495 and RR42_RS28870

17. anteisopentadecanoyl-cardiolipin synthase (rxn10341_c0)
   2 Dianteisopentadecanoylphosphatidylglycerol <=> Glycerol + Anteisopentadecanoylcardiolipin (B. subtilis)  (cytosol)
   Genes: RR42_RS28870 and RR42_RS02495 and RR42_RS29180

18. GramNegativeBiomass auto biomass (bio1_biomass)
   35.5403 H2O + 40.1102 ATP + 0.00309647 NAD + 0.00309647 NADP + 0.00309647 CoA + 0.00309647 FAD + 0.00309647 Pyridoxal phosphate + 0.00309647 S-Adenosyl-L-methionine + 0.219088 L-Glutamate + 0.00309647 Heme + 0.00309647 Mn2+ + 0.50987 Glycine + 0.00309647 Zn2+ + 0.427934 L-Alanine + 0.135407 GTP + 0.285438 L-Lysine + 0.200831 L-Aspartate + 0.00309647 GSH + 0.00309647 Sulfate + 0.246697 L-Arginine + 0.0841036 CTP + 0.219088 L-Glutamine + 0.179456 L-Serine + 0.00309647 TPP + 0.00309647 Cu2+ + 0.127801 L-Methionine + 0.0908319 UTP + 0.00309647 Ca2+ + 0.0472019 L-Tryptophan + 0.154519 L-Phenylalanine + 0.120677 L-Tyrosine + 0.0761465 L-Cysteine + 0.00309647 Tetrahydrofolate + 0.00309647 Cl- + 0.375389 L-Leucine + 0.0112127 dATP + 0.00309647 Putrescine + 0.0792636 L-Histidine + 0.184355 L-Proline + 0.200831 L-Asparagine + 0.00309647 Co2+ + 0.352233 L-Valine + 0.211073 L-Threonine + 0.00309647 Calomide + 0.00309647 10-Formyltetrahydrofolate + 0.00309647 K+ + 0.00309647 Riboflavin + 0.0208236 dGTP + 0.00309647 Mg + 0.00309647 Spermidine + 0.241799 L-Isoleucine + 0.00309647 5-Methyltetrahydrofolate + 0.0208236 dCTP + 0.0112127 TTP + 0.00309647 Siroheme + 0.0250106 Bactoprenyl diphosphate + 0.00309647 Fe2+ + 0.00309647 fe3 + 0.00309647 ACP + 0.00309647 2-Demethylmenaquinone 8 + 0.0250106 core oligosaccharide lipid A + 0.00309647 Menaquinone 8 + 0.010648 phosphatidylethanolamine dioctadecanoyl + 0.010648 Phosphatidylglycerol dioctadecanoyl + 0.00309647 Ubiquinone-8 + 0.0250106 Peptidoglycan polymer (n subunits) + 0.010648 Diisoheptadecanoylphosphatidylethanolamine + 0.010648 Dianteisoheptadecanoylphosphatidylethanolamine + 0.010648 Diisoheptadecanoylphosphatidylglycerol + 0.010648 Dianteisoheptadecanoylphosphatidylglycerol + 0.010648 Stearoylcardiolipin (B. subtilis) + 0.010648 Isoheptadecanoylcardiolipin (B. subtilis) + 0.010648 Anteisoheptadecanoylcardiolipin (B. subtilis) + Protein biosynthesis + DNA replication + RNA transcription => 40 ADP + 39.9969 Phosphate + 0.484591 PPi + 40 H+ + 0.00309647 Dimethylbenzimidazole + 0.00309647 Cobinamide + Biomass + 0.00309647 apo-ACP + 0.0250106 Peptidoglycan polymer (n-1 subunits)  (cytosol)

19. Peptidoglycan subunit synthesis (rxn10199_c0)
   Undecaprenyl-diphospho-N-acetylmuramoyl--N-acetylglucosamine-L-ala-D-glu-meso-2-6-diaminopimeloyl-D-ala-D-ala + Peptidoglycan polymer (n-1 subunits) <=> Bactoprenyl diphosphate + Peptidoglycan polymer (n subunits)  (cytosol)
   Genes: RR42_RS34290 and RR42_RS03775 and RR42_RS22420 and RR42_RS16540 and RR42_RS20345 and RR42_RS19040

20. isohexadecanoyl-Diacylglycerol kinase (rxn10258_c0), EC 2.7.1.107
   ATP + 1,2-Diisohexadecanoyl-sn-glycerol <=> ADP + 1,2-diisohexadecanoyl-sn-glycerol 3-phosphate  (cytosol)
   Genes: RR42_RS05395

21. isohexadecanoyl-glycerol-3-phosphate O-acyltransferase (rxn10210_c0), EC 2.3.1.15
   Glycerol-3-phosphate + fa6coa => CoA + 1-isohexadecanoyl-sn-glycerol 3-phosphate  (cytosol)
   Genes: RR42_RS14115 and RR42_RS03335

22. 14-methyl-pentadecanoyl-ACP:[acyl-carrier-protein] transferase (rxn05456_c0), EC 2.3.1.0
   CoA + 2 H+ + 14-methyl-pentadecanoyl-ACP <=> fa6coa + ACP  (cytosol)
   Genes: RR42_RS02935 and RR42_RS14105

23. [Acyl-carrier-protein] acetyltransferase (rxn05457_c0)
   CoA + Myristoyl-ACP <=> Myristoyl-CoA + ACP  (cytosol)
   Genes: RR42_RS02935 and RR42_RS14105

24. myristoyl-glycerol-3-phosphate O-acyltransferase (rxn10203_c0), EC 2.3.1.15
   Glycerol-3-phosphate + Myristoyl-CoA => CoA + 1-tetradecanoyl-sn-glycerol 3-phosphate  (cytosol)
   Genes: RR42_RS14115 and RR42_RS03335

25. myristoyl-1-acylglycerol-3-phosphate O-acyltransferase (rxn10212_c0), EC 2.3.1.51
   H+ + Myristoyl-CoA + 1-tetradecanoyl-sn-glycerol 3-phosphate => CoA + 1,2-ditetradecanoyl-sn-glycerol 3-phosphate  (cytosol)
   Genes: RR42_RS31015 and RR42_RS15850

26. stearyl-ACP:[acyl-carrier-protein] transferase (rxn05459_c0), EC 2.3.1.3
   CoA + H+ + Octodecanoyl-ACP <=> strcoa + ACP  (cytosol)
   Genes: RR42_RS02935 and RR42_RS14105

27. stearoyl-1-acylglycerol-3-phosphate O-acyltransferase (rxn10213_c0), EC 2.3.1.51
   H+ + strcoa + 1-octadecanoyl-sn-glycerol 3-phosphate => CoA + 1,2-dioctadecanoyl-sn-glycerol 3-phosphate  (cytosol)
   Genes: RR42_RS31015 and RR42_RS15850

28. 13-methyl-tetra-decanoyl-ACP:[acyl-carrier-protein] transferase (rxn05453_c0), EC 2.3.1.0
   CoA + 2 H+ + 13-methyl-tetra-decanoyl-ACP <=> fa3coa + ACP  (cytosol)
   Genes: RR42_RS02935 and RR42_RS14105

29. isopentadecanoyl-glycerol-3-phosphate O-acyltransferase (rxn10208_c0), EC 2.3.1.15
   Glycerol-3-phosphate + fa3coa => CoA + 1-isopentadecanoyl-sn-glycerol 3-phosphate  (cytosol)
   Genes: RR42_RS14115 and RR42_RS03335

30. isopentadecanoyl-1-acylglycerol-3-phosphate O-acyltransferase (rxn10217_c0), EC 2.3.1.51
   fa3coa + 1-isopentadecanoyl-sn-glycerol 3-phosphate => CoA + H+ + 1,2-diisopentadecanoyl-sn-glycerol 3-phosphate  (cytosol)
   Genes: RR42_RS31015 and RR42_RS15850

31. isopentadecanoyl-Diacylglycerol kinase (rxn10256_c0), EC 2.7.1.107
   ATP + 1,2-Diisopentadecanoyl-sn-glycerol <=> ADP + 1,2-diisopentadecanoyl-sn-glycerol 3-phosphate  (cytosol)
   Genes: RR42_RS05395

32. isopentadecanoyl-phosphatidate cytidylyltransferase (rxn10223_c0), EC 2.7.7.41
   CTP + 1,2-diisopentadecanoyl-sn-glycerol 3-phosphate <=> PPi + H+ + CDP-1,2-diisopentadecanoylglycerol  (cytosol)
   Genes: RR42_RS31010 and RR42_RS11850

33. isopentadecanoyl-CDPdiacylglycerol:sn-glycerol-3-phosphate 3-phosphatidyltransferase (rxn10262_c0), EC 2.7.8.5
   Glycerol-3-phosphate + CDP-1,2-diisopentadecanoylglycerol <=> CMP + Diisopentadecanoylphosphatidylglycerophosphate  (cytosol)
   Genes: RR42_RS31035 and RR42_RS13995 and RR42_RS22425

34. isopentadecanoyl-Phosphatidylglycerophosphate phosphohydrolase (rxn10268_c0), EC 3.1.3.27
   H2O + Diisopentadecanoylphosphatidylglycerophosphate => Phosphate + H+ + Diisopentadecanoylphosphatidylglycerol  (cytosol)
   Genes: RR42_RS17620

35. isopentadecanoyl-CDPdiacylglycerol-serine O-phosphatidyltransferase (rxn10229_c0), EC 2.7.8.8
   L-Serine + CDP-1,2-diisopentadecanoylglycerol => CMP + 2 H+ + Diisopentadecanoylphosphatidylserine  (cytosol)
   Genes: RR42_RS27770 and RR42_RS05455

36. isopentadecanoyl-phosphatidylserine decarboxylase (rxn10235_c0), EC 4.1.1.65
   2 H+ + Diisopentadecanoylphosphatidylserine <=> CO2 + Diisopentadecanoylphosphatidylethanolamine  (cytosol)
   Genes: RR42_RS05450

37. 2-methylbutanoyl-CoA:[acyl-carrier-protein] transferase (rxn05358_c0), EC 2.3.1.0
   2-Methylbutyryl-CoA + ACP <=> CoA + H+ + 2-methylbutyryl-ACP  (cytosol)
   Genes: RR42_RS02935 and RR42_RS14105

38. 4-methyl-3-oxo-hexanoyl-ACP:malonyl-[acyl-carrier-protein] C-acyltransferase (decarboxylating) (rxn05359_c0), EC 2.3.1.0
   Malonyl-acyl-carrierprotein- + 2-methylbutyryl-ACP => CO2 + ACP + 4-methyl-3-oxo-hexanoyl-ACP  (cytosol)
   Genes: RR42_RS14110 and RR42_RS14090

39. 2-methylpropionyl-CoA:[acyl-carrier-protein] transferase (rxn05408_c0), EC 2.3.1.0
   Isobutyryl-CoA + ACP <=> CoA + H+ + isobutyryl-ACP  (cytosol)
   Genes: RR42_RS02935 and RR42_RS14105

40. 2-methylpropionyl-ACP:malonyl-[acyl-carrier-protein] C-acyltransferase (decarboxylating) (rxn05409_c0), EC 2.3.1.0
   Malonyl-acyl-carrierprotein- + isobutyryl-ACP => CO2 + ACP + 4-methyl-3-oxo-pentanoyl-ACP  (cytosol)
   Genes: RR42_RS14110 and RR42_RS14090

41. 14-methyl-hexa-decanoyl-ACP:[acyl-carrier-protein] transferase (rxn05452_c0), EC 2.3.1.0
   CoA + 2 H+ + 14-methyl-hexa-decanoyl-ACP <=> fa12coa + ACP  (cytosol)
   Genes: RR42_RS02935 and RR42_RS14105

42. anteisoheptadecanoyl-1-acylglycerol-3-phosphate O-acyltransferase (rxn10215_c0), EC 2.3.1.51
   fa12coa + 1-anteisoheptadecanoyl-sn-glycerol 3-phosphate => CoA + H+ + 1,2-dianteisoheptadecanoyl-sn-glycerol 3-phosphate  (cytosol)
   Genes: RR42_RS31015 and RR42_RS15850

43. anteisoheptadecanoyl-Diacylglycerol kinase (rxn10254_c0), EC 2.7.1.107
   ATP + 1,2-Dianteisoheptadecanoyl-sn-glycerol <=> ADP + 1,2-dianteisoheptadecanoyl-sn-glycerol 3-phosphate  (cytosol)
   Genes: RR42_RS05395

44. anteisoheptadecanoyl-phosphatidate cytidylyltransferase (rxn10221_c0), EC 2.7.7.41
   CTP + 1,2-dianteisoheptadecanoyl-sn-glycerol 3-phosphate <=> PPi + H+ + CDP-1,2-dianteisoheptadecanoylglycerol  (cytosol)
   Genes: RR42_RS31010 and RR42_RS11850

45. anteisoheptadecanoyl-CDPdiacylglycerol-serine O-phosphatidyltransferase (rxn10227_c0), EC 2.7.8.8
   L-Serine + CDP-1,2-dianteisoheptadecanoylglycerol => CMP + 2 H+ + Dianteisoheptadecanoylphosphatidylserine  (cytosol)
   Genes: RR42_RS27770 and RR42_RS05455

46. anteisoheptadecanoyl-phosphatidylserine decarboxylase (rxn10233_c0), EC 4.1.1.65
   2 H+ + Dianteisoheptadecanoylphosphatidylserine <=> CO2 + Dianteisoheptadecanoylphosphatidylethanolamine  (cytosol)
   Genes: RR42_RS05450

47. anteisoheptadecanoyl-CDPdiacylglycerol:sn-glycerol-3-phosphate 3-phosphatidyltransferase (rxn10260_c0), EC 2.7.8.5
   Glycerol-3-phosphate + CDP-1,2-dianteisoheptadecanoylglycerol <=> CMP + Dianteisoheptadecanoylphosphatidylglycerophosphate  (cytosol)
   Genes: RR42_RS31035 and RR42_RS13995 and RR42_RS22425

48. anteisoheptadecanoyl-Phosphatidylglycerophosphate phosphohydrolase (rxn10266_c0), EC 3.1.3.27
   H2O + Dianteisoheptadecanoylphosphatidylglycerophosphate => Phosphate + H+ + Dianteisoheptadecanoylphosphatidylglycerol  (cytosol)
   Genes: RR42_RS17620

49. anteisoheptadecanoyl-glycerol-3-phosphate O-acyltransferase (rxn10206_c0), EC 2.3.1.15
   Glycerol-3-phosphate + fa12coa => CoA + 1-anteisoheptadecanoyl-sn-glycerol 3-phosphate  (cytosol)
   Genes: RR42_RS14115 and RR42_RS03335

50. 12-methyl-tetra-decanoyl-ACP:[acyl-carrier-protein] transferase (rxn05451_c0), EC 2.3.1.0
   CoA + 2 H+ + 12-methyl-tetra-decanoyl-ACP <=> fa4coa + ACP  (cytosol)
   Genes: RR42_RS02935 and RR42_RS14105

51. anteisopentadecanoyl-glycerol-3-phosphate O-acyltransferase (rxn10209_c0), EC 2.3.1.15
   Glycerol-3-phosphate + fa4coa => CoA + 1-anteisopentadecanoyl-sn-glycerol 3-phosphate  (cytosol)
   Genes: RR42_RS14115 and RR42_RS03335

52. anteisopentadecanoyl-1-acylglycerol-3-phosphate O-acyltransferase (rxn10218_c0), EC 2.3.1.51
   fa4coa + 1-anteisopentadecanoyl-sn-glycerol 3-phosphate => CoA + H+ + 1,2-dianteisopentadecanoyl-sn-glycerol 3-phosphate  (cytosol)
   Genes: RR42_RS31015 and RR42_RS15850

53. anteisopentadecanoyl-phosphatidate cytidylyltransferase (rxn10224_c0), EC 2.7.7.41
   CTP + 1,2-dianteisopentadecanoyl-sn-glycerol 3-phosphate <=> PPi + H+ + CDP-1,2-dianteisopentadecanoylglycerol  (cytosol)
   Genes: RR42_RS31010 and RR42_RS11850

54. anteisopentadecanoyl-CDPdiacylglycerol-serine O-phosphatidyltransferase (rxn10230_c0), EC 2.7.8.8
   L-Serine + CDP-1,2-dianteisopentadecanoylglycerol => CMP + 2 H+ + Dianteisopentadecanoylphosphatidylserine  (cytosol)
   Genes: RR42_RS27770 and RR42_RS05455

55. anteisopentadecanoyl-phosphatidylserine decarboxylase (rxn10236_c0), EC 4.1.1.65
   2 H+ + Dianteisopentadecanoylphosphatidylserine <=> CO2 + Dianteisopentadecanoylphosphatidylethanolamine  (cytosol)
   Genes: RR42_RS05450

56. anteisopentadecanoyl-CDPdiacylglycerol:sn-glycerol-3-phosphate 3-phosphatidyltransferase (rxn10263_c0), EC 2.7.8.5
   Glycerol-3-phosphate + CDP-1,2-dianteisopentadecanoylglycerol <=> CMP + Dianteisopentadecanoylphosphatidylglycerophosphate  (cytosol)
   Genes: RR42_RS31035 and RR42_RS13995 and RR42_RS22425

57. anteisopentadecanoyl-Phosphatidylglycerophosphate phosphohydrolase (rxn10269_c0), EC 3.1.3.27
   H2O + Dianteisopentadecanoylphosphatidylglycerophosphate => Phosphate + H+ + Dianteisopentadecanoylphosphatidylglycerol  (cytosol)
   Genes: RR42_RS17620

58. anteisopentadecanoyl-Diacylglycerol kinase (rxn10257_c0), EC 2.7.1.107
   ATP + 1,2-Dianteisopentadecanoyl-sn-glycerol <=> ADP + 1,2-dianteisopentadecanoyl-sn-glycerol 3-phosphate  (cytosol)
   Genes: RR42_RS05395

59. 12-methyl-tridecanoyl-ACP:[acyl-carrier-protein] transferase (rxn05455_c0), EC 2.3.1.0
   CoA + 2 H+ + 12-methyl-tridecanoyl-ACP <=> fa1coa + ACP  (cytosol)
   Genes: RR42_RS02935 and RR42_RS14105

60. isotetradecanoyl-1-acylglycerol-3-phosphate O-acyltransferase (rxn10216_c0), EC 2.3.1.51
   fa1coa + 1-isotetradecanoyl-sn-glycerol 3-phosphate => CoA + H+ + 1,2-diisotetradecanoyl-sn-glycerol 3-phosphate  (cytosol)
   Genes: RR42_RS31015 and RR42_RS15850

61. isotetradecanoyl-phosphatidate cytidylyltransferase (rxn10222_c0), EC 2.7.7.41
   CTP + 1,2-diisotetradecanoyl-sn-glycerol 3-phosphate <=> PPi + H+ + CDP-1,2-diisotetradecanoylglycerol  (cytosol)
   Genes: RR42_RS31010 and RR42_RS11850

62. isotetradecanoyl-CDPdiacylglycerol-serine O-phosphatidyltransferase (rxn10228_c0), EC 2.7.8.8
   L-Serine + CDP-1,2-diisotetradecanoylglycerol => CMP + 2 H+ + Diisotetradecanoylphosphatidylserine  (cytosol)
   Genes: RR42_RS27770 and RR42_RS05455

63. isotetradecanoyl-phosphatidylserine decarboxylase (rxn10234_c0), EC 4.1.1.65
   2 H+ + Diisotetradecanoylphosphatidylserine <=> CO2 + Diisotetradecanoylphosphatidylethanolamine  (cytosol)
   Genes: RR42_RS05450

64. isotetradecanoyl-CDPdiacylglycerol:sn-glycerol-3-phosphate 3-phosphatidyltransferase (rxn10261_c0), EC 2.7.8.5
   Glycerol-3-phosphate + CDP-1,2-diisotetradecanoylglycerol <=> CMP + Diisotetradecanoylphosphatidylglycerophosphate  (cytosol)
   Genes: RR42_RS31035 and RR42_RS13995 and RR42_RS22425

65. isotetradecanoyl-Phosphatidylglycerophosphate phosphohydrolase (rxn10267_c0), EC 3.1.3.27
   H2O + Diisotetradecanoylphosphatidylglycerophosphate => Phosphate + H+ + Diisotetradecanoylphosphatidylglycerol  (cytosol)
   Genes: RR42_RS17620

66. isotetradecanoyl-Diacylglycerol kinase (rxn10255_c0), EC 2.7.1.107
   ATP + 1,2-Diisotetradecanoyl-sn-glycerol <=> ADP + 1,2-diisotetradecanoyl-sn-glycerol 3-phosphate  (cytosol)
   Genes: RR42_RS05395

67. isotetradecanoyl-glycerol-3-phosphate O-acyltransferase (rxn10207_c0), EC 2.3.1.15
   Glycerol-3-phosphate + fa1coa => CoA + 1-isotetradecanoyl-sn-glycerol 3-phosphate  (cytosol)
   Genes: RR42_RS14115 and RR42_RS03335

68. 15-methyl-hexa-decanoyl-ACP:[acyl-carrier-protein] transferase (rxn05454_c0), EC 2.3.1.0
   CoA + 2 H+ + 15-methyl-hexa-decanoyl-ACP <=> fa11coa + ACP  (cytosol)
   Genes: RR42_RS02935 and RR42_RS14105

69. isoheptadecanoyl-glycerol-3-phosphate O-acyltransferase (rxn10205_c0), EC 2.3.1.15
   Glycerol-3-phosphate + fa11coa => CoA + 1-isoheptadecanoyl-sn-glycerol 3-phosphate  (cytosol)
   Genes: RR42_RS14115 and RR42_RS03335

70. isoheptadecanoyl-1-acylglycerol-3-phosphate O-acyltransferase (rxn10214_c0), EC 2.3.1.51
   fa11coa + 1-isoheptadecanoyl-sn-glycerol 3-phosphate => CoA + H+ + 1,2-diisoheptadecanoyl-sn-glycerol 3-phosphate  (cytosol)
   Genes: RR42_RS31015 and RR42_RS15850

71. isoheptadecanoyl-Diacylglycerol kinase (rxn10253_c0), EC 2.7.1.107
   ATP + 1,2-Diisoheptadecanoyl-sn-glycerol <=> ADP + 1,2-diisoheptadecanoyl-sn-glycerol 3-phosphate  (cytosol)
   Genes: RR42_RS05395

72. isoheptadecanoyl-phosphatidate cytidylyltransferase (rxn10220_c0), EC 2.7.7.41
   CTP + 1,2-diisoheptadecanoyl-sn-glycerol 3-phosphate <=> PPi + H+ + CDP-1,2-diisoheptadecanoylglycerol  (cytosol)
   Genes: RR42_RS31010 and RR42_RS11850

73. isoheptadecanoyl-CDPdiacylglycerol-serine O-phosphatidyltransferase (rxn10226_c0), EC 2.7.8.8
   L-Serine + CDP-1,2-diisoheptadecanoylglycerol => CMP + 2 H+ + Diisoheptadecanoylphosphatidylserine  (cytosol)
   Genes: RR42_RS27770 and RR42_RS05455

74. isoheptadecanoyl-phosphatidylserine decarboxylase (rxn10232_c0), EC 4.1.1.65
   2 H+ + Diisoheptadecanoylphosphatidylserine <=> CO2 + Diisoheptadecanoylphosphatidylethanolamine  (cytosol)
   Genes: RR42_RS05450

75. isoheptadecanoyl-CDPdiacylglycerol:sn-glycerol-3-phosphate 3-phosphatidyltransferase (rxn10259_c0), EC 2.7.8.5
   Glycerol-3-phosphate + CDP-1,2-diisoheptadecanoylglycerol <=> CMP + Diisoheptadecanoylphosphatidylglycerophosphate  (cytosol)
   Genes: RR42_RS31035 and RR42_RS13995 and RR42_RS22425

76. isoheptadecanoyl-Phosphatidylglycerophosphate phosphohydrolase (rxn10265_c0), EC 3.1.3.27
   H2O + Diisoheptadecanoylphosphatidylglycerophosphate => Phosphate + H+ + Diisoheptadecanoylphosphatidylglycerol  (cytosol)
   Genes: RR42_RS17620

77. 3-methylbutanoyl-CoA:[acyl-carrier-protein] transferase (rxn05383_c0), EC 2.3.1.0
   Isovaleryl-CoA + ACP <=> CoA + H+ + isovaleryl-ACP  (cytosol)
   Genes: RR42_RS02935 and RR42_RS14105

78. 3-methylbutanoyl-ACP:malonyl-[acyl-carrier-protein] C-acyltransferase (decarboxylating) (rxn05384_c0), EC 2.3.1.0
   Malonyl-acyl-carrierprotein- + isovaleryl-ACP => CO2 + ACP + 5-methyl-3-oxo-hexanoyl-ACP  (cytosol)
   Genes: RR42_RS14110 and RR42_RS14090

79. 5-methyl-3-oxo-hexanoyl-ACP:NADP+ oxidoreductase (rxn05385_c0), EC 1.1.1.0
   NADPH + H+ + 5-methyl-3-oxo-hexanoyl-ACP <=> NADP + 5-methyl-3-hydroxy-hexanoyl-ACP  (cytosol)
   Genes: RR42_RS33070 and RR42_RS04765 and RR42_RS10320 and RR42_RS22810 and RR42_RS16800 and RR42_RS34680 and RR42_RS31900 and RR42_RS33710 and RR42_RS31835 and RR42_RS28985 and RR42_RS16365 and RR42_RS13690 and RR42_RS17660 and RR42_RS09330 and RR42_RS14100 and RR42_RS11550 and RR42_RS13675 and RR42_RS22710 and RR42_RS23420 and RR42_RS35910 and RR42_RS25125 and RR42_RS36415 and RR42_RS31670 and RR42_RS22390 and RR42_RS21790 and RR42_RS31820 and RR42_RS10255 and RR42_RS25495 and RR42_RS28045 and RR42_RS21765 and RR42_RS10315 and RR42_RS11070 and RR42_RS16375

80. 5-methyl-3-hydroxy-hexanoyl-ACP hydro-lyase (rxn05386_c0), EC 4.2.1.0
   5-methyl-3-hydroxy-hexanoyl-ACP => H2O + 5-methyl-trans-hex-2-enoyl-ACP  (cytosol)

81. 5-methyl-trans-hex-2-enoyl-ACP:NAD+ oxidoreductase (A-specific) (rxn05439_c0), EC 1.3.1.0
   NADH + H+ + 5-methyl-trans-hex-2-enoyl-ACP => NAD + 5-methyl-hexanoyl-ACP  (cytosol)
   Genes: RR42_RS03815 and RR42_RS13390

82. 5-methyl-hexanoyl-ACP:malonyl-[acyl-carrier-protein] C-acyltransferase (decarboxylating) (rxn05388_c0), EC 2.3.1.0
   Malonyl-acyl-carrierprotein- + 5-methyl-hexanoyl-ACP => CO2 + ACP + 7-methyl-3-oxo-octanoyl-ACP  (cytosol)
   Genes: RR42_RS14110 and RR42_RS14090

83. 7-methyl-3-oxo-octanoyl-ACP:NADP+ oxidoreductase (rxn05389_c0), EC 1.1.1.0
   NADPH + H+ + 7-methyl-3-oxo-octanoyl-ACP <=> NADP + 7-methyl-3-hydroxy-octanoyl-ACP  (cytosol)
   Genes: RR42_RS33070 and RR42_RS04765 and RR42_RS10320 and RR42_RS22810 and RR42_RS16800 and RR42_RS34680 and RR42_RS31835 and RR42_RS33710 and RR42_RS31900 and RR42_RS28985 and RR42_RS16365 and RR42_RS13690 and RR42_RS17660 and RR42_RS09330 and RR42_RS14100 and RR42_RS11550 and RR42_RS13675 and RR42_RS22710 and RR42_RS23420 and RR42_RS35910 and RR42_RS25125 and RR42_RS36415 and RR42_RS31670 and RR42_RS31820 and RR42_RS21790 and RR42_RS22390 and RR42_RS10255 and RR42_RS25495 and RR42_RS28045 and RR42_RS10315 and RR42_RS21765 and RR42_RS11070 and RR42_RS16375

84. 7-methyl-3-hydroxy-octanoyl-ACP hydro-lyase (rxn05390_c0), EC 4.2.1.0
   7-methyl-3-hydroxy-octanoyl-ACP => H2O + 7-methyl-trans-oct-2-enoyl-ACP  (cytosol)

85. 7-methyl-trans-oct-2-enoyl-ACP:NAD+ oxidoreductase (A-specific) (rxn05440_c0), EC 1.3.1.0
   NADH + H+ + 7-methyl-trans-oct-2-enoyl-ACP => NAD + 7-methyl-octanoyl-ACP  (cytosol)
   Genes: RR42_RS13390 and RR42_RS03815

86. 7-methyl-octanoyl-ACP:malonyl-[acyl-carrier-protein] C-acyltransferase (decarboxylating) (rxn05392_c0), EC 2.3.1.0
   Malonyl-acyl-carrierprotein- + 7-methyl-octanoyl-ACP => CO2 + ACP + 9-methyl-3-oxo-decanoyl-ACP  (cytosol)
   Genes: RR42_RS14110 and RR42_RS14090

87. 9-methyl-3-oxo-decanoyl-ACP:NADP+ oxidoreductase (rxn05393_c0), EC 1.1.1.0
   NADPH + H+ + 9-methyl-3-oxo-decanoyl-ACP <=> NADP + 9-methyl-3-hydroxy-decanoyl-ACP  (cytosol)
   Genes: RR42_RS33070 and RR42_RS04765 and RR42_RS10320 and RR42_RS22810 and RR42_RS16800 and RR42_RS34680 and RR42_RS31835 and RR42_RS31900 and RR42_RS33710 and RR42_RS28985 and RR42_RS16365 and RR42_RS13690 and RR42_RS17660 and RR42_RS09330 and RR42_RS14100 and RR42_RS11550 and RR42_RS13675 and RR42_RS22710 and RR42_RS23420 and RR42_RS35910 and RR42_RS25125 and RR42_RS36415 and RR42_RS31670 and RR42_RS22390 and RR42_RS21790 and RR42_RS31820 and RR42_RS10255 and RR42_RS25495 and RR42_RS28045 and RR42_RS21765 and RR42_RS10315 and RR42_RS11070 and RR42_RS16375

88. 9-methyl-3-hydroxy-decanoyl-ACP hydro-lyase (rxn05394_c0), EC 4.2.1.0
   9-methyl-3-hydroxy-decanoyl-ACP => H2O + 9-methyl-trans-dec-2-enoyl-ACP  (cytosol)

89. 9-methyl-trans-dec-2-enoyl-ACP:NAD+ oxidoreductase (A-specific) (rxn05441_c0), EC 1.3.1.0
   NADH + H+ + 9-methyl-trans-dec-2-enoyl-ACP => NAD + 9-methyl-decanoyl-ACP  (cytosol)
   Genes: RR42_RS13390 and RR42_RS03815

90. 9-methyl-decanoyl-ACP:malonyl-[acyl-carrier-protein] C-acyltransferase (decarboxylating) (rxn05396_c0), EC 2.3.1.0
   Malonyl-acyl-carrierprotein- + 9-methyl-decanoyl-ACP => CO2 + ACP + 11-methyl-3-oxo-dodecanoyl-ACP  (cytosol)
   Genes: RR42_RS14110 and RR42_RS14090

91. 11-methyl-3-oxo-dodecanoyl-ACP:NADP+ oxidoreductase (rxn05397_c0), EC 1.1.1.0
   NADPH + H+ + 11-methyl-3-oxo-dodecanoyl-ACP <=> NADP + 11-methyl-3-hydroxy-dodecanoyl-ACP  (cytosol)
   Genes: RR42_RS33070 and RR42_RS04765 and RR42_RS10320 and RR42_RS22810 and RR42_RS16800 and RR42_RS34680 and RR42_RS31835 and RR42_RS33710 and RR42_RS31900 and RR42_RS28985 and RR42_RS16365 and RR42_RS13690 and RR42_RS17660 and RR42_RS09330 and RR42_RS14100 and RR42_RS11550 and RR42_RS13675 and RR42_RS22710 and RR42_RS23420 and RR42_RS35910 and RR42_RS25125 and RR42_RS36415 and RR42_RS31670 and RR42_RS31820 and RR42_RS21790 and RR42_RS22390 and RR42_RS10255 and RR42_RS25495 and RR42_RS28045 and RR42_RS10315 and RR42_RS21765 and RR42_RS11070 and RR42_RS16375

92. 11-methyl-3-hydroxy-dodecanoyl-ACP hydro-lyase (rxn05398_c0), EC 4.2.1.0
   11-methyl-3-hydroxy-dodecanoyl-ACP => H2O + 11-methyl-trans-dodec-2-enoyl-ACP  (cytosol)

93. 11-methyl-trans-dodec-2-enoyl-ACP:NAD+ oxidoreductase (A-specific) (rxn05442_c0), EC 1.3.1.0
   NADH + H+ + 11-methyl-trans-dodec-2-enoyl-ACP => NAD + 11-methyl-dodecanoyl-ACP  (cytosol)
   Genes: RR42_RS03815 and RR42_RS13390

94. 11-methyl-dodecanoyl-ACP:malonyl-[acyl-carrier-protein] C-acyltransferase (decarboxylating) (rxn05400_c0), EC 2.3.1.0
   Malonyl-acyl-carrierprotein- + 11-methyl-dodecanoyl-ACP => CO2 + ACP + 13-methyl-3-oxo-tetra-decanoyl-ACP  (cytosol)
   Genes: RR42_RS14110 and RR42_RS14090

95. 13-methyl-3-oxo-tetra-decanoyl-ACP:NADP+ oxidoreductase (rxn05401_c0), EC 1.1.1.0
   NADPH + H+ + 13-methyl-3-oxo-tetra-decanoyl-ACP <=> NADP + 13-methyl-3-hydroxy-tetra-decanoyl-ACP  (cytosol)
   Genes: RR42_RS33070 and RR42_RS04765 and RR42_RS10320 and RR42_RS22810 and RR42_RS16800 and RR42_RS31900 and RR42_RS31835 and RR42_RS33710 and RR42_RS34680 and RR42_RS28985 and RR42_RS16365 and RR42_RS13690 and RR42_RS17660 and RR42_RS09330 and RR42_RS14100 and RR42_RS11550 and RR42_RS13675 and RR42_RS22710 and RR42_RS23420 and RR42_RS35910 and RR42_RS25125 and RR42_RS36415 and RR42_RS31670 and RR42_RS31820 and RR42_RS22390 and RR42_RS21790 and RR42_RS10255 and RR42_RS25495 and RR42_RS21765 and RR42_RS10315 and RR42_RS28045 and RR42_RS11070 and RR42_RS16375

96. 13-methyl-3-hydroxy-tetra-decanoyl-ACP hydro-lyase (rxn05402_c0), EC 4.2.1.0
   13-methyl-3-hydroxy-tetra-decanoyl-ACP => H2O + 13-methyl-trans-tetra-dec-2-enoyl-ACP  (cytosol)

97. 13-methyl-trans-tetra-dec-2-enoyl-ACP:NAD+ oxidoreductase (A-specific) (rxn05443_c0), EC 1.3.1.0
   NADH + H+ + 13-methyl-trans-tetra-dec-2-enoyl-ACP => NAD + 13-methyl-tetra-decanoyl-ACP  (cytosol)
   Genes: RR42_RS13390 and RR42_RS03815

98. 13-methyl-tetra-decanoyl-ACP:malonyl-[acyl-carrier-protein] C-acyltransferase (decarboxylating) (rxn05404_c0), EC 2.3.1.0
   Malonyl-acyl-carrierprotein- + 13-methyl-tetra-decanoyl-ACP => CO2 + ACP + 15-methyl-3-oxo-hexa-decanoyl-ACP  (cytosol)
   Genes: RR42_RS14110 and RR42_RS14090

99. 15-methyl-3-oxo-hexa-decanoyl-ACP:NADP+ oxidoreductase (rxn05405_c0), EC 1.1.1.0
   NADPH + H+ + 15-methyl-3-oxo-hexa-decanoyl-ACP <=> NADP + 15-methyl-3-hydroxy-hexa-decanoyl-ACP  (cytosol)
   Genes: RR42_RS33070 and RR42_RS04765 and RR42_RS10320 and RR42_RS22810 and RR42_RS16800 and RR42_RS34680 and RR42_RS31835 and RR42_RS31900 and RR42_RS33710 and RR42_RS28985 and RR42_RS16365 and RR42_RS13690 and RR42_RS17660 and RR42_RS09330 and RR42_RS14100 and RR42_RS11550 and RR42_RS13675 and RR42_RS22710 and RR42_RS23420 and RR42_RS35910 and RR42_RS25125 and RR42_RS36415 and RR42_RS31670 and RR42_RS22390 and RR42_RS21790 and RR42_RS31820 and RR42_RS10255 and RR42_RS25495 and RR42_RS28045 and RR42_RS21765 and RR42_RS10315 and RR42_RS11070 and RR42_RS16375

100. 15-methyl-3-hydroxy-hexa-decanoyl-ACP hydro-lyase (rxn05406_c0), EC 4.2.1.0
   15-methyl-3-hydroxy-hexa-decanoyl-ACP => H2O + 15-methyl-trans-hexa-dec-2-enoyl-ACP  (cytosol)

101. 15-methyl-trans-hexa-dec-2-enoyl-ACP:NAD+ oxidoreductase (A-specific) (rxn05444_c0), EC 1.3.1.0
   NADH + H+ + 15-methyl-trans-hexa-dec-2-enoyl-ACP => NAD + 15-methyl-hexa-decanoyl-ACP  (cytosol)
   Genes: RR42_RS03815 and RR42_RS13390

102. 4-methyl-3-oxo-pentanoyl-ACP:NADP+ oxidoreductase (rxn05410_c0), EC 1.1.1.0
   NADPH + H+ + 4-methyl-3-oxo-pentanoyl-ACP <=> NADP + 4-methyl-3-hydroxy-pentanoyl-ACP  (cytosol)
   Genes: RR42_RS33070 and RR42_RS04765 and RR42_RS10320 and RR42_RS22810 and RR42_RS16800 and RR42_RS34680 and RR42_RS31900 and RR42_RS33710 and RR42_RS31835 and RR42_RS28985 and RR42_RS16365 and RR42_RS13690 and RR42_RS17660 and RR42_RS09330 and RR42_RS14100 and RR42_RS11550 and RR42_RS13675 and RR42_RS22710 and RR42_RS23420 and RR42_RS35910 and RR42_RS25125 and RR42_RS36415 and RR42_RS31670 and RR42_RS22390 and RR42_RS21790 and RR42_RS31820 and RR42_RS10255 and RR42_RS25495 and RR42_RS28045 and RR42_RS21765 and RR42_RS10315 and RR42_RS11070 and RR42_RS16375

103. 4-methyl-3-oxo-hexanoyl-ACP:NADP+ oxidoreductase (rxn05360_c0), EC 1.1.1.0
   NADPH + H+ + 4-methyl-3-oxo-hexanoyl-ACP <=> NADP + 4-methyl-3-hydroxy-hexanoyl-ACP  (cytosol)
   Genes: RR42_RS04765 and RR42_RS33070 and RR42_RS10320 and RR42_RS22810 and RR42_RS16800 and RR42_RS34680 and RR42_RS31900 and RR42_RS33710 and RR42_RS31835 and RR42_RS28985 and RR42_RS16365 and RR42_RS13690 and RR42_RS17660 and RR42_RS09330 and RR42_RS14100 and RR42_RS11550 and RR42_RS13675 and RR42_RS22710 and RR42_RS23420 and RR42_RS35910 and RR42_RS25125 and RR42_RS36415 and RR42_RS31670 and RR42_RS22390 and RR42_RS21790 and RR42_RS31820 and RR42_RS10255 and RR42_RS25495 and RR42_RS28045 and RR42_RS21765 and RR42_RS10315 and RR42_RS11070 and RR42_RS16375

104. 4-methyl-3-hydroxy-hexanoyl-ACP hydro-lyase (rxn05361_c0), EC 4.2.1.0
   4-methyl-3-hydroxy-hexanoyl-ACP => H2O + 4-methyl-trans-hex-2-enoyl-ACP  (cytosol)

105. 4-methyl-trans-hex-2-enoyl-ACP:NAD+ oxidoreductase (A-specific) (rxn05433_c0), EC 1.3.1.0
   NADH + H+ + 4-methyl-trans-hex-2-enoyl-ACP => NAD + 4-methyl-hexanoyl-ACP  (cytosol)
   Genes: RR42_RS03815 and RR42_RS13390

106. 4-methyl-hexanoyl-ACP:malonyl-[acyl-carrier-protein] C-acyltransferase (decarboxylating) (rxn05363_c0), EC 2.3.1.0
   Malonyl-acyl-carrierprotein- + 4-methyl-hexanoyl-ACP => CO2 + ACP + 6-methyl-3-oxo-octanoyl-ACP  (cytosol)
   Genes: RR42_RS14110 and RR42_RS14090

107. 6-methyl-3-oxo-octanoyl-ACP:NADP+ oxidoreductase (rxn05364_c0), EC 1.1.1.0
   NADPH + H+ + 6-methyl-3-oxo-octanoyl-ACP <=> NADP + 6-methyl-3-hydroxy-octanoyl-ACP  (cytosol)
   Genes: RR42_RS33070 and RR42_RS04765 and RR42_RS10320 and RR42_RS22810 and RR42_RS16800 and RR42_RS34680 and RR42_RS31900 and RR42_RS31835 and RR42_RS33710 and RR42_RS28985 and RR42_RS16365 and RR42_RS13690 and RR42_RS17660 and RR42_RS09330 and RR42_RS14100 and RR42_RS11550 and RR42_RS13675 and RR42_RS22710 and RR42_RS23420 and RR42_RS35910 and RR42_RS25125 and RR42_RS36415 and RR42_RS31670 and RR42_RS22390 and RR42_RS31820 and RR42_RS21790 and RR42_RS10255 and RR42_RS25495 and RR42_RS10315 and RR42_RS21765 and RR42_RS28045 and RR42_RS11070 and RR42_RS16375

108. 6-methyl-3-hydroxy-octanoyl-ACP hydro-lyase (rxn05365_c0), EC 4.2.1.0
   6-methyl-3-hydroxy-octanoyl-ACP => H2O + 6-methyl-trans-oct-2-enoyl-ACP  (cytosol)

109. 6-methyl-trans-oct-2-enoyl-ACP:NAD+ oxidoreductase (A-specific) (rxn05434_c0), EC 1.3.1.0
   NADH + H+ + 6-methyl-trans-oct-2-enoyl-ACP => NAD + 6-methyl-octanoyl-ACP  (cytosol)
   Genes: RR42_RS13390 and RR42_RS03815

110. 6-methyl-octanoyl-ACP:malonyl-[acyl-carrier-protein] C-acyltransferase (decarboxylating) (rxn05367_c0), EC 2.3.1.0
   Malonyl-acyl-carrierprotein- + 6-methyl-octanoyl-ACP => CO2 + ACP + 8-methyl-3-oxo-decanoyl-ACP  (cytosol)
   Genes: RR42_RS14110 and RR42_RS14090

111. 8-methyl-3-oxo-decanoyl-ACP:NADP+ oxidoreductase (rxn05368_c0), EC 1.1.1.0
   NADPH + H+ + 8-methyl-3-oxo-decanoyl-ACP <=> NADP + 8-methyl-3-hydroxy-decanoyl-ACP  (cytosol)
   Genes: RR42_RS33070 and RR42_RS04765 and RR42_RS10320 and RR42_RS22810 and RR42_RS16800 and RR42_RS34680 and RR42_RS31835 and RR42_RS33710 and RR42_RS31900 and RR42_RS28985 and RR42_RS16365 and RR42_RS13690 and RR42_RS17660 and RR42_RS09330 and RR42_RS14100 and RR42_RS11550 and RR42_RS13675 and RR42_RS22710 and RR42_RS23420 and RR42_RS35910 and RR42_RS25125 and RR42_RS36415 and RR42_RS31670 and RR42_RS31820 and RR42_RS21790 and RR42_RS22390 and RR42_RS10255 and RR42_RS25495 and RR42_RS28045 and RR42_RS10315 and RR42_RS21765 and RR42_RS11070 and RR42_RS16375

112. 8-methyl-3-hydroxy-decanoyl-ACP hydro-lyase (rxn05369_c0), EC 4.2.1.0
   8-methyl-3-hydroxy-decanoyl-ACP => H2O + 8-methyl-trans-dec-2-enoyl-ACP  (cytosol)

113. 8-methyl-trans-dec-2-enoyl-ACP:NAD+ oxidoreductase (A-specific) (rxn05435_c0), EC 1.3.1.0
   NADH + H+ + 8-methyl-trans-dec-2-enoyl-ACP => NAD + 8-methyl-decanoyl-ACP  (cytosol)
   Genes: RR42_RS03815 and RR42_RS13390

114. 8-methyl-decanoyl-ACP:malonyl-[acyl-carrier-protein] C-acyltransferase (decarboxylating) (rxn05371_c0), EC 2.3.1.0
   Malonyl-acyl-carrierprotein- + 8-methyl-decanoyl-ACP => CO2 + ACP + 10-methyl-3-oxo-dodecanoyl-ACP  (cytosol)
   Genes: RR42_RS14110 and RR42_RS14090

115. 10-methyl-3-oxo-dodecanoyl-ACP:NADP+ oxidoreductase (rxn05372_c0), EC 1.1.1.0
   NADPH + H+ + 10-methyl-3-oxo-dodecanoyl-ACP <=> NADP + 10-methyl-3-hydroxy-dodecanoyl-ACP  (cytosol)
   Genes: RR42_RS33070 and RR42_RS04765 and RR42_RS10320 and RR42_RS22810 and RR42_RS16800 and RR42_RS34680 and RR42_RS31835 and RR42_RS31900 and RR42_RS33710 and RR42_RS28985 and RR42_RS16365 and RR42_RS13690 and RR42_RS17660 and RR42_RS09330 and RR42_RS14100 and RR42_RS11550 and RR42_RS13675 and RR42_RS22710 and RR42_RS23420 and RR42_RS35910 and RR42_RS25125 and RR42_RS36415 and RR42_RS31670 and RR42_RS22390 and RR42_RS21790 and RR42_RS31820 and RR42_RS10255 and RR42_RS25495 and RR42_RS28045 and RR42_RS21765 and RR42_RS10315 and RR42_RS11070 and RR42_RS16375